AGORA2 Clostridium clostridioforme 90A8: Pyrimidine synthesis
Organism: Clostridium clostridioforme 90A8
22 reactions and 20 genes.

1. Carbamoyl-Phosphate Synthase (Glutamine-Hydrolysing), EC 6.3.5.5
   2 ATP + L-glutamine + H2O + Bicarbonate → 2 ADP + Carbamoyl phosphate + L-glutamate + 2 H+ + phosphate  (cytosol)
   Genes: 999408.3.3735_4.peg or 999408.3.3736_1.peg

2. aspartate carbamoyltransferase, EC 2.1.3.2
   L-aspartate + Carbamoyl phosphate → N-Carbamoyl-L-aspartate + H+ + phosphate  (cytosol)
   Genes: 999408.3.2328_5.peg

3. Dihydroorotase, EC 3.5.2.3
   (S)-dihydroorotate + H2O ⇌ N-Carbamoyl-L-aspartate + H+  (cytosol)
   Genes: 999408.3.5939_6.peg or 999408.3.719_6.peg

4. CTP Synthase (Glutamine), EC 6.3.4.2
   ATP + L-glutamine + H2O + UTP → ADP + CTP + L-glutamate + 2 H+ + phosphate  (cytosol)
   Genes: 999408.3.3701_19.peg

5. Fumarate dependent DHORD, EC 1.3.98.1
   (S)-dihydroorotate + Fumarate → Orotate + Succinate  (cytosol)
   Genes: 999408.3.5942_8.peg or 999408.3.5943_9.peg

6. Orotidine-5-phosphate pyrophosphate phosphoribosyltransferase, EC 2.4.2.10
   Orotate + 5-Phospho-alpha-D-ribose 1-diphosphate → Orotidine 5-phosphate + Diphosphate  (cytosol)
   Genes: 999408.3.3568_13.peg

7. Orotidine-5-Phosphate Decarboxylase, EC 4.1.1.23
   H+ + Orotidine 5-phosphate → CO2 + UMP  (cytosol)
   Genes: 999408.3.3565_14.peg

8. Uridine Kinase (ATP:Uridine), EC 2.7.1.213, 2.7.1.48
   ATP + Uridine → ADP + H+ + UMP  (cytosol)
   Genes: HMPREF1090_RS02885 or HMPREF1090_RS04035

9. cytidine kinase (dCTP:Cytidine), EC 2.7.1.48
   Cytidine + dCTP → CMP + dCDP + H+  (cytosol)
   Genes: HMPREF1090_RS04035

10. cytidine kinase (dUTP:Cytidine), EC 2.7.1.48
   Cytidine + dUTP → CMP + dUDP + H+  (cytosol)
   Genes: HMPREF1090_RS04035

11. cytidine kinase (dATP:Cytidine), EC 2.7.1.48
   Cytidine + dATP → CMP + dADP + H+  (cytosol)
   Genes: HMPREF1090_RS04035

12. cytidine kinase (dGTP:Cytidine), EC 2.7.1.48
   Cytidine + dGTP → CMP + dGDP + H+  (cytosol)
   Genes: HMPREF1090_RS04035

13. cytidine kinase (dTTP:Cytidine), EC 2.7.1.48
   Cytidine + dTTP → CMP + dTDP + H+  (cytosol)
   Genes: HMPREF1090_RS04035

14. uridine kinase (GTP:Uridine), EC 2.7.1.48
   GTP + Uridine → GDP + H+ + UMP  (cytosol)
   Genes: HMPREF1090_RS02885 or HMPREF1090_RS04035

15. uridine kinase (ITP:Uridine), EC 2.7.1.48
   ITP(3-) + Uridine → H+ + IDP(3-) + UMP  (cytosol)
   Genes: HMPREF1090_RS02885 or HMPREF1090_RS04035

16. uridine kinase (UTP:Uridine), EC 2.7.1.48
   Uridine + UTP → H+ + UDP + UMP  (cytosol)
   Genes: HMPREF1090_RS04035

17. uridine kinase (dCTP:Uridine), EC 2.7.1.48
   dCTP + Uridine → dCDP + H+ + UMP  (cytosol)
   Genes: HMPREF1090_RS04035

18. uridine kinase (dUTP:Uridine), EC 2.7.1.48
   dUTP + Uridine → dUDP + H+ + UMP  (cytosol)
   Genes: HMPREF1090_RS04035

19. uridine kinase (dATP:Uridine), EC 2.7.1.48
   dATP + Uridine → dADP + H+ + UMP  (cytosol)
   Genes: HMPREF1090_RS04035

20. uridine kinase (dGTP:Uridine), EC 2.7.1.48
   dGTP + Uridine → dGDP + H+ + UMP  (cytosol)
   Genes: HMPREF1090_RS04035

21. uridine kinase (dTTP:Uridine), EC 2.7.1.48
   dTTP + Uridine → dTDP + H+ + UMP  (cytosol)
   Genes: HMPREF1090_RS04035

22. yUMP synthetase, EC 4.2.1.70
   alpha-D-Ribose 5-phosphate + uracil ⇌ H2O + Pseudouridine 5-phosphate  (cytosol)
   Genes: (HMPREF1090_RS13085 and (WP_002594511.1 or HMPREF1090_RS13610 or HMPREF1090_RS06670)) or ((HMPREF1090_RS16935 or HMPREF1090_RS24150) and HMPREF1090_RS22720 and unknown genes and HMPREF1090_RS22700)